TRUNC_070 (petemeng/metagenomics-best-practices): folate transformations I
Organism: an organism or community that the file does not name
8 reactions and 4 genes.

- Homocysteine + 5-Methyltetrahydrofolate → L-Methionine + Tetrahydrofolate in the cytosol. 5-Methyltetrahydrofolate:L-homocysteine S-methyltransferase (EC 2.1.1.13), no gene assigned.
- ATP + Formate + Tetrahydrofolate → ADP + Phosphate + 10-Formyltetrahydrofolate in the cytosol. Formate:tetrahydrofolate ligase (ADP-forming) (EC 6.3.4.3), no gene assigned.
- H2O + 5-10-Methenyltetrahydrofolate ⇌ H+ + 10-Formyltetrahydrofolate in the cytosol. 5,10-Methenyltetrahydrofolate 5-hydrolase(decyclizing) (EC 3.5.4.9), encoded by TRUNC_070__k141_31077_36.
- H2O + Glycine + 5-10-Methylenetetrahydrofolate ⇌ L-Serine + Tetrahydrofolate in the cytosol. 5,10-Methylenetetrahydrofolate:glycine hydroxymethyltransferase (EC 2.1.2.1), encoded by TRUNC_070__k141_50134_90.
- L-Serine + H4MPT → H2O + Glycine + 5,10-Methylenetetrahydromethanopterin in the cytosol. 5,10-methylenetetrahydromethanopterin:glycine hydroxymethyltransferase (EC 2.1.2.1), encoded by TRUNC_070__k141_50134_90. Closed in the default model.
- NAD + Glycine + Tetrahydrofolate → CO2 + NH3 + NADH + 5-10-Methylenetetrahydrofolate in the cytosol. glycine synthase (EC 1.4.4.2), encoded by TRUNC_070__k141_21507_101.
- NADP + 5-10-Methylenetetrahydrofolate ⇌ NADPH + 5-10-Methenyltetrahydrofolate in the cytosol. 5,10-methylenetetrahydrofolate:NADP+ oxidoreductase (EC 1.5.1.5), encoded by TRUNC_070__k141_31077_36.
- 5-Methyltetrahydropteroyltri-L-glutamate + Selenohomocysteine ⇌ Tetrahydropteroyltri-L-glutamate + Selenomethionine in the cytosol. 5-methyltetrahydropteroyltri-L-glutamate:L-selenohomocysteine Se-methyltransferase (EC 2.1.1.14), encoded by TRUNC_070__k141_50134_87.